Model Exported from COBRA Toolbox (BioSystemsUM/merlinv4_paper): Fructose and mannose metabolism
Organism: Toxoplasma gondii ME49
28 reactions and 46 genes.

- NAD+ + D-Sorbitol <-> NADH + H+ + D-Fructose in the unknownCompartment1. D-Glucitol:NAD+ 2-oxidoreductase, encoded by TGME49_311780 or TGME49_294820 or TGME49_326200. Included by getKEGGModelForOrganism (using HMMs)
- ATP + D-Fructose <-> ADP + D-Fructose 1-phosphate in the unknownCompartment1. ATP:D-fructose 1-phosphotransferase, encoded by TGME49_305030 or TGME49_250880. Included by getKEGGModelForOrganism (using HMMs)
- D-Fructose 1-phosphate <-> Glycerone phosphate + D-Glyceraldehyde in the unknownCompartment1. D-fructose 1-phosphate D-glyceraldehyde-3-phosphate-lyase, encoded by TGME49_236050 or TGME49_236040 or TGME49_321900. Included by getKEGGModelForOrganism (using HMMs)
- D-Glyceraldehyde 3-phosphate <-> Glycerone phosphate in the unknownCompartment1. D-glyceraldehyde-3-phosphate aldose-ketose-isomerase, encoded by TPI-I [TGME49_225930] or TPI-II [TGME49_233500]. Included by getKEGGModelForOrganism (using HMMs)
- beta-D-Fructose 1,6-bisphosphate <-> Glycerone phosphate + D-Glyceraldehyde 3-phosphate in the unknownCompartment1. beta-D-fructose-1,6-bisphosphate D-glyceraldehyde-3-phosphate-lyase (glycerone-phosphate-forming), encoded by TGME49_236050 or TGME49_236040 or TGME49_321900. Included by getKEGGModelForOrganism (using HMMs)
- ATP + D-Fructose <-> ADP + beta-D-Fructose 6-phosphate in the unknownCompartment1. ATP:D-fructose 6-phosphotransferase, encoded by TGME49_265450 or TGME49_305030 or TGME49_250880. Included by getKEGGModelForOrganism (using HMMs)
- D-Mannose 6-phosphate <-> beta-D-Fructose 6-phosphate in the unknownCompartment1. D-mannose-6-phosphate aldose-ketose-isomerase, encoded by TGME49_260140. Included by getKEGGModelForOrganism (using HMMs)
- Diphosphate + beta-D-Fructose 6-phosphate <-> Orthophosphate + beta-D-Fructose 1,6-bisphosphate in the unknownCompartment1. diphosphate:beta-D-fructose-6-phosphate 1-phosphotransferase, encoded by TGME49_240890 or PFKII [TGME49_226960] or TGME49_281400. Included by getKEGGModelForOrganism (using HMMs)
- ATP + beta-D-Fructose 6-phosphate <-> ADP + beta-D-Fructose 1,6-bisphosphate in the unknownCompartment1. ATP:D-fructose-6-phosphate 1-phosphotransferase, encoded by TGME49_240890 or PFKII [TGME49_226960] or TGME49_281400. Included by getKEGGModelForOrganism (using HMMs)
- H2O + beta-D-Fructose 1,6-bisphosphate <-> Orthophosphate + beta-D-Fructose 6-phosphate in the unknownCompartment1. beta-D-Fructose 1,6-bisphosphate 1-phosphohydrolase, encoded by TGME49_235700 or TGME49_247510 or TGME49_205380. Included by getKEGGModelForOrganism (using HMMs)
- H2O + beta-D-Fructose 2,6-bisphosphate <-> Orthophosphate + beta-D-Fructose 6-phosphate in the unknownCompartment1. D-Fructose-2,6-bisphosphate 2-phosphohydrolase, encoded by TGME49_273030 or TGME49_318190 or PGMII [TGME49_297060] or TGME49_222910 or TGME49_258540. Included by getKEGGModelForOrganism (using HMMs)
- ATP + beta-D-Fructose 6-phosphate <-> ADP + beta-D-Fructose 2,6-bisphosphate in the unknownCompartment1. ATP:D-fructose-6-phosphate 2-phosphotransferase, encoded by TGME49_285720 or TGME49_273030. Included by getKEGGModelForOrganism (using HMMs)
- NAD+ + Sorbitol 6-phosphate <-> NADH + H+ + beta-D-Fructose 6-phosphate in the unknownCompartment1. D-sorbitol-6-phosphate:NAD 2-oxidoreductase, encoded by TGME49_217740 or HAD2SCP2 [TGME49_234570] or TGME49_226300. Included by getKEGGModelForOrganism (using HMMs)
- ATP + D-Mannose <-> ADP + D-Mannose 6-phosphate in the unknownCompartment1. ATP:D-mannose 6-phosphotransferase, encoded by TGME49_265450. Included by getKEGGModelForOrganism (using HMMs)
- D-Mannose 6-phosphate <-> D-Mannose 1-phosphate in the unknownCompartment1. D-mannose 6-phosphate 1,6-phosphomutase, encoded by GPM1 [TGME49_285980] or GPM2 [TGME49_318580] or TGME49_264650 or TGME49_239710. Included by getKEGGModelForOrganism (using HMMs)
- GTP + D-Mannose 1-phosphate <-> Diphosphate + GDP-mannose in the unknownCompartment1. GTP:alpha-D-mannose-1-phosphate guanylyltransferase, encoded by TGME49_257960. Included by getKEGGModelForOrganism (using HMMs)
- GDP-mannose <-> H2O + GDP-4-dehydro-6-deoxy-D-mannose in the unknownCompartment1. GDP-alpha-D-mannose 4,6-hydro-lyase (GDP-4-dehydro-alpha-D-rhamnose-forming);, encoded by TGME49_238940. Included by getKEGGModelForOrganism (using HMMs)
- NADP+ + GDP-L-fucose <-> NADPH + H+ + GDP-4-dehydro-6-deoxy-D-mannose in the unknownCompartment1. GDP-L-fucose:NADP+ 4-oxidoreductase (3,5-epimerizing), encoded by TGME49_286220. Included by getKEGGModelForOrganism (using HMMs)
- NADP+ + D-Sorbitol <-> NADPH + H+ + alpha-D-Glucose in the unknownCompartment1. D-Glucitol:NADP+ 1-oxidoreductase, encoded by TGME49_273920 or TGME49_281620. Included by getKEGGModelForOrganism (using HMMs)
- 2-Dehydro-3-deoxy-L-rhamnonate <-> Pyruvate + (S)-Lactaldehyde in the unknownCompartment1. 2-dehydro-3-deoxy-L-rhamnonate (S)-lactaldehyde lyase (pyruvate-forming), encoded by TGME49_242300. Included by getKEGGModelForOrganism (using HMMs)
- H2O + ADP-mannose -> AMP + D-Mannose 1-phosphate in the unknownCompartment1. ADPmannose sugarphosphohydrolase, encoded by TGME49_282190 or TGME49_248810. Included by getKEGGModelForOrganism (using HMMs)
- ATP + 6-Deoxy-L-galactose <-> ADP + L-Fucose 1-phosphate in the unknownCompartment1. ATP:6-deoxy-L-galactose 1-phosphotransferase, encoded by TGME49_257960 or TGME49_216260. Included by getKEGGModelForOrganism (using HMMs)
- GTP + L-Fucose 1-phosphate <-> Diphosphate + GDP-L-fucose in the unknownCompartment1. GTP:beta-L-fucose-1-phosphate guanylyltransferase, encoded by TGME49_216260. Included by getKEGGModelForOrganism (using HMMs)
- NAD+ + L-Rhamnofuranose <-> NADH + H+ + L-Rhamnono-1,4-lactone in the unknownCompartment1. L-rhamnofuranose:NAD+ 1-oxidoreductase, encoded by TGME49_294820 or TGME49_217740 or HAD2SCP2 [TGME49_234570] or TGME49_269400 or TGME49_226300 or TGME49_306450. Included by getKEGGModelForOrganism (using HMMs)
- NADP+ + L-Rhamnose <-> NADPH + H+ + L-Rhamnono-1,4-lactone in the unknownCompartment1. L-rhamnose:NADP+ 1-oxidoreductase, encoded by TGME49_294820 or TGME49_217740 or HAD2SCP2 [TGME49_234570] or TGME49_269400 or TGME49_226300 or TGME49_306450. Included by getKEGGModelForOrganism (using HMMs)
- NAD+ + L-Rhamnose <-> NADH + H+ + L-Rhamnono-1,4-lactone in the unknownCompartment1. L-rhamnose:NAD+ 1-oxidoreductase, encoded by TGME49_294820 or TGME49_217740 or HAD2SCP2 [TGME49_234570] or TGME49_269400 or TGME49_226300 or TGME49_306450. Included by getKEGGModelForOrganism (using HMMs)
- NADP+ + D-Sorbitol <-> NADPH + H+ + L-Sorbose in the unknownCompartment1. D-glucitol:NADP+ oxidoreductase, encoded by TGME49_294820 or TGME49_217740 or TGME49_271888 or TGME49_269120 or HAD2SCP2 [TGME49_234570] or TGME49_269400 or TGME49_226300 or TGME49_306450. Included by getKEGGModelForOrganism (using HMMs)
- NAD+ + 6-Deoxy-L-galactose <-> NADH + H+ + L-Fucono-1,5-lactone in the unknownCompartment1. L-fucose:NAD+ 1-oxidoreductase, encoded by TGME49_273920 or TGME49_208040 or TGME49_270100. Included by getKEGGModelForOrganism (using HMMs)